Path2Models BMID000000141667: Toluene degradation
Organism: Dickeya dadantii (strain Ech586)
4 reactions and 4 genes.
The model assigns no subsystems; reactions are grouped by the KEGG pathway of their KEGG reaction, so a group may be only a fragment of its pathway. Arrows are two-way because the pipeline did not curate directions.

1. dienelactone hydrolase (MNXR58015_i), EC 3.1.1.45
   H2O + 3-Chloro-2-methyldienelactone <-> H(+) + 3-chloro-2-methyl-maleylacetate  (intracellular)
   Genes: Dd586_0177

2. dienelactone hydrolase (MNXR10797_i), EC 3.1.1.-, 3.1.1.45
   H2O + 2-chloro-5-methyl-dienelactone <-> H(+) + 2-chloro-5-methyl-maleylacetate  (intracellular)
   Genes: Dd586_0177

3. Toluene,NADPH:oxogen oxidoreductase (3-hydroxylating) (MNXR15357_i), EC 1.14.13.-
   H2O + 3-phenylphenol + NADP(+) <-> H(+) + dioxygen + NADPH + toluene  (intracellular)
   Genes: Dd586_1197

4. R05599 (MNXR16220_i), EC 4.2.1.-
   H2O + (E)-2-benzylidenesuccinyl-CoA(5-) <-> 2-carboxymethyl-3-hydroxyphenylpropionyl-CoA  (intracellular)
   Genes: MetaCyc_GHDW_838_MONOMER or MetaCyc_GHDW_1459_MONOMER